Cholesterol metabolism in Lactobacillus delbrueckii subsp. bulgaricus
Subsystem of Lactobacillus delbrueckii subsp. bulgaricus ATCC BAA-365 (opencobra/cobratoolbox), a genome-scale metabolic model of Lactobacillus delbrueckii subsp. bulgaricus. It holds 3 reactions.

1. Dimethylallyltranstransferase (DMATT), EC 2.5.1.1
   Dimethylallyl diphosphate + Isopentenyl diphosphate -> Geranyl diphosphate + Diphosphate  (cytosol)

2. Geranyltranstransferase (GRTT), EC 2.5.1.10
   Geranyl diphosphate + Isopentenyl diphosphate -> Farnesyl diphosphate + Diphosphate  (cytosol)

3. (R)-Mevalonate:NADP+ Oxidoreductase (Coa Acylating) (r0488)
   CoA + (R)-mevalonate + 2 NADP+ <-> 2 H+ + Hydroxymethylglutaryl-CoA + 2 NADPH  (cytosol)